One subsystem of AGORA2 Escherichia coli KTE153, a genome-scale metabolic model of Escherichia coli KTE153, version 2.01: 9 reactions and 20 genes.

reaction | equation | compartment | EC | gene rule | PMID
3, 4-Dihydroxyphenylethyleneglycol:NAD+ Oxidoreductase | 3,4-Dihydroxymandelaldehyde + H+ + NADH <=> 3,4-Dihydroxyphenylethyleneglycol + NAD+ | cytosol | 1.1.1.1 | WKA_RS16330 or WP_001528388.1 or WKA_RS20790 or WKA_RS19205 or WP_000737369.1 or WKA_RS03260 or WKA_RS04965 or WKA_RS15325 or WP_001620277.1 or WKA_RS01135 | -
Arogenate dehydrogenase (NAD+) | L-Arogenate + NAD+ <=> CO2 + NADH + L-tyrosine | cytosol | 1.3.1.43 | 1169393.3.2744_10_23.peg | -
2-iminoacetate synthase | S-Adenosyl-L-methionine + NADPH + L-tyrosine <=> 5-Deoxyadenosine + H+ + Iminoglycine + L-methionine + NADP+ + p-Cresol | cytosol | - | 1169393.3.4265.peg | -
Tyrosine Transaminase | 2-Oxoglutarate + L-tyrosine <=> 3-(4-hydroxyphenyl)pyruvate + L-glutamate | cytosol | 2.6.1.1, 2.6.1.5, 2.6.1.57, 2.6.1.9 | 1169393.3.1027_16_21.peg or 1169393.3.1027_16_21.peg or 1169393.3.2201_20.peg or 1169393.3.2780_21.peg or 1169393.3.4344_16.peg | -
4-Hydroxyphenylpyruvate:Oxygen Oxidoreductase | 3-(4-hydroxyphenyl)pyruvate + O2 => CO2 + homogentisate | cytosol | 1.13.11.27 | WKA_RS01435 or WKA_RS01435 | -
4-Hydroxyphenylpyruvate:oxygen oxidoreductase (decarboxylating) | 2 3-(4-hydroxyphenyl)pyruvate + O2 => 2 4-hydroxyphenylacetate + 2 CO2 | cytosol | - | WP_000815365.1 | -
3-Maleylpyruvate cis-trans-isomerase | Maleylpyruvate <=> 3-Fumarylpyruvate | cytosol | - | WP_000861334.1 | -
prephenate dehydrogenase | NAD+ + Prephenate => 3-(4-hydroxyphenyl)pyruvate + CO2 + NADH | cytosol | 1.3.1.12 | 1169393.3.2744_10_23.peg | -
PrephenateNADP+ oxidoreductase(decarboxylating) | NADP+ + Prephenate => 3-(4-hydroxyphenyl)pyruvate + CO2 + NADPH | cytosol | 1.3.1.13 | WKA_RS09920 | -

Genes: 1169393.3.4265.peg, WKA_RS16330, WP_001528388.1, WKA_RS20790, WKA_RS19205, WP_000737369.1, WKA_RS03260, WKA_RS04965, WKA_RS15325, WP_001620277.1, WKA_RS01135, WKA_RS01435, WP_000815365.1, 1169393.3.2744_10_23.peg, WP_000861334.1, WKA_RS09920, 1169393.3.1027_16_21.peg, 1169393.3.2201_20.peg, 1169393.3.2780_21.peg, 1169393.3.4344_16.peg

Subsystem: Tyrosine metabolism